Lactobacillus paracasei subsp. paracasei Lpp221 (Tjmoutinho/Lactobacillus): Ascorbate and aldarate metabolism
Organism: Lacticaseibacillus paracasei subsp. paracasei Lpp221
3 reactions and 5 genes.
The model file names no subsystems; reactions are grouped by the subsystem or pathway that their identifiers have in BiGG, VMH, KEGG or MetaCyc, so a group may be only a fragment of its pathway.

1. galactarate hydro-lyase (5-dehydro-4-deoxy-D-glucarate-forming) (rxn03887_c), EC 4.2.1.42
   D-Mucic acid => H2O + 5-Dehydro-4-deoxy-D-glucarate  (cytosol)
   Genes: 1256209_._3_._peg_._2085 or 1256209_._3_._peg_._2220 or 1256209_._3_._peg_._824

2. L-ascorbate 6-phosphate lactonase (rxn07492_c), EC 3.1.1.-
   H2O + L-Ascorbate 6-phosphate => 3-keto-L-gulonate-6-phosphate  (cytosol)
   Genes: 1256209_._3_._peg_._593

3. rxn07493 (rxn07493_c), EC 2.7.7.-, 2.7.7.69
   Phosphate + H+ + GDP-L-galactose <=> GDP + L-Galactose 1-phosphate  (cytosol)
   Genes: 1256209_._3_._peg_._1999

Genes: 1256209_._3_._peg_._2085, 1256209_._3_._peg_._2220, 1256209_._3_._peg_._824, 1256209_._3_._peg_._593, 1256209_._3_._peg_._1999